TBepi149_SEED_model (celawson87/reverseEcology): Pyrimidine metabolism
Organism: an organism or community that the file does not name
20 reactions and 16 genes.
The model file names no subsystems; reactions are grouped by the subsystem or pathway that their identifiers have in BiGG, VMH, KEGG or MetaCyc, so a group may be only a fragment of its pathway.

- H+ + Orotidylic acid -> UMP + CO2 in the cytosol_0. Orotidine-5'-phosphate carboxy-lyase (EC 4.1.1.23), encoded by TBepi149_CDS_1350.
- Cytosine + H+ + H2O -> Uracil + NH3 in the cytosol_0. Cytosine aminohydrolase (EC 3.5.4.1), encoded by TBepi149_CDS_1477.
- Uracil + PRPP -> UMP + PPi in the cytosol_0. UMP:pyrophosphate phosphoribosyltransferase (EC 2.4.2.9), encoded by TBepi149_CDS_1478 and unknown gene.
- Uracil + ribose-5-phosphate -> H2O + Pseudouridine 5'-phosphate in the cytosol_0. Uracil hydro-lyase (adding D-ribose 5-phosphate) (EC 4.2.1.70), encoded by TBepi149_CDS_1695 and (TBepi149_CDS_1178 or TBepi149_CDS_1354).
- Deoxyuridine + H+ + Phosphate <-> Uracil + deoxyribose-1-phosphate in the cytosol_0. deoxyuridine:orthophosphate 2-deoxy-D-ribosyltransferase (EC 2.4.2.4), encoded by TBepi149_CDS_1544.
- H+ + Thymidine + Phosphate <-> Thymine + deoxyribose-1-phosphate in the cytosol_0. Thymidine:orthophosphate deoxyribosyltransferase (EC 2.4.2.4), encoded by TBepi149_CDS_1541.
- ATP + UDP <-> UTP + ADP in the cytosol_0. ATP:nucleoside-diphosphate phosphatransferase (EC 2.7.4.6), encoded by TBepi149_CDS_1078.
- ATP + CDP <-> ADP + CTP in the cytosol_0. ATP:nucleoside-diphosphate phosphatransferase (EC 2.7.4.6), encoded by TBepi149_CDS_1078.
- ATP + Thymidine <-> dTMP + ADP in the cytosol_0. ATP:thymidine 5'-phosphotransferase (EC 2.7.1.21), encoded by TBepi149_CDS_1215.
- Cytidine + H+ + H2O -> Uridine + NH3 in the cytosol_0. Cytidine aminohydrolase (EC 3.5.4.5), encoded by TBepi149_CDS_1540.
- H+ + 5-Methylcytosine + H2O -> Thymine + NH3 in the cytosol_0. 5-Methylcytosine aminohydrolase (EC 3.5.4.1), encoded by TBepi149_CDS_1477.
- H+ + H2O + Deoxycytidine -> Deoxyuridine + NH3 in the cytosol_0. Deoxycytidine aminohydrolase (EC 3.5.4.5), encoded by TBepi149_CDS_1540.
- Deoxyuridine + ATP <-> dUMP + ADP in the cytosol_0. ATP:deoxyuridine 5'-phosphotransferase (EC 2.7.1.21), encoded by TBepi149_CDS_1215.
- CDP + trdrd -> trdox + H2O + dCDP in the cytosol_0. 2'-Deoxycytidine diphosphate:oxidized-thioredoxin 2'-oxidoreductase (EC 1.17.4.1), encoded by TBepi149_CDS_1202 or TBepi149_CDS_1201.
- ATP + dCDP <-> dCTP + ADP in the cytosol_0. ATP:nucleoside-diphosphate phosphatransferase (EC 2.7.4.6), encoded by TBepi149_CDS_1078.
- 2 ATP + H2O + L-Glutamine + H2CO3 -> H+ + Phosphate + Carbamoylphosphate + L-Glutamate + 2 ADP in the cytosol_0. Carbon-dioxide:L-glutamine amido-ligase (ADP-forming, (EC 6.3.5.5), encoded by unknown gene and (TBepi149_CDS_1353 or TBepi149_CDS_1352).
- ATP + dTDP <-> TTP + ADP in the cytosol_0. ATP:nucleoside-diphosphate phosphatransferase (EC 2.7.4.6), encoded by TBepi149_CDS_1078.
- UDP + trdrd -> trdox + H2O + dUDP in the cytosol_0. 2'-Deoxyuridine 5'-diphosphate:oxidized-thioredoxin (EC 1.17.4.1), encoded by TBepi149_CDS_1202 or TBepi149_CDS_1201.
- ATP + dUDP <-> dUTP + ADP in the cytosol_0. ATP:nucleoside-diphosphate phosphatransferase (EC 2.7.4.6), encoded by TBepi149_CDS_1078.
- dUTP + H2O -> PPi + dUMP in the cytosol_0. dUTP nucleotidohydrolase (EC 3.6.1.23), encoded by TBepi149_CDS_1441.

Genes: TBepi149_CDS_1078, TBepi149_CDS_1215, TBepi149_CDS_1350, TBepi149_CDS_1477, TBepi149_CDS_1441, TBepi149_CDS_1540, TBepi149_CDS_1478, TBepi149_CDS_1695, TBepi149_CDS_1178, TBepi149_CDS_1354, TBepi149_CDS_1202, TBepi149_CDS_1201, TBepi149_CDS_1541, TBepi149_CDS_1353, TBepi149_CDS_1352, TBepi149_CDS_1544